Pathway: Sulfur cycle - Corynebacterium deserti
KEGG pathway cdx01320
Organism: Corynebacterium deserti (Prokaryotes > Bacteria > Actinomycetota > Corynebacterium)
Derived from the reference map by orthology, which does not show that the pathway is active here.
Class: Pathway map

Assimilatory sulfate reduction, sulfate => H2S (module M00176, partly present)
(1) Sulfate => Adenylyl sulfate. ATP + Sulfate <=> Diphosphate + Adenylyl sulfate (R00529, EC 2.7.7.4). Catalysed by sulfate adenylyltransferase subunit 1: cysNC (CDES_12600); sulfate adenylyltransferase subunit 2: mmcV (CDES_12605).
(2) Adenylyl sulfate => 3'-Phosphoadenylyl sulfate. Reaction R00509. No gene is listed for this step.
(3) 3'-Phosphoadenylyl sulfate => Sulfite. Thioredoxin + 3'-Phosphoadenylyl sulfate <=> Thioredoxin disulfide + Sulfite + Adenosine 3',5'-bisphosphate (R02021, EC 1.8.4.8). Catalysed by phosphoadenosine phosphosulfate reductase: cysH (CDES_12610).
(4) Sulfite => Hydrogen sulfide. Hydrogen sulfide + 6 Oxidized ferredoxin + 3 H2O <=> Sulfite + 6 Reduced ferredoxin + 6 H+ (R00859, EC 1.8.7.1). Catalysed by sulfite reductase (ferredoxin): sir2 (CDES_12615).

Further reactions
Hydrogen sulfide => L-Cysteine. O-Acetyl-L-serine + Hydrogen sulfide <=> L-Cysteine + Acetate (R00897, EC 2.5.1.47). Catalysed by cysteine synthase: cysK1 (CDES_11590).

Modules complete in this genome
Cysteine biosynthesis, serine => cysteine (M00021)
